Cardiolipin Biosynthesis CL(14:0/16:1(9Z)/20:0/20:0) (SMP0008356, PW009214)

Organism: Saccharomyces cerevisiae
Category: Metabolic

Description
The biosynthesis of cardiolipin (CL) begins in the endoplasmic reticulum. Glycerone phosphate interacts with an NADPH resulting in the release of NADP and glycerol 3-phosphate. Glycerol 3-phosphate reacts with glycerol-3-phosphate O-acyltransferase resulting in the release of 1-acyl-sn-glycerol 3-phosphate (lysophosphatidic acid or LysoPA). The resulting compound reacts with an acyl-CoA via lysophosphatidate acyltransferase, resulting in the release of a phosphatidic acid (PA or 1,2-diacyl-sn-glycerol 3-phosphate). Phosphatidic acid is transported to the mitochondrial outer membrane. Once in, it gets transported into the mitochondrial inner membrane. The phosphatidic acid reacts with cytidine triphosphate through a phosphatidate cytidyltransferase resulting in the release of a CDP-diacylglycerol (CDP-DG). The resulting compound reacts with a glycerol 3-phosphate through a CDP-diacylglycerol-glycerol-3-phosphate 3-phosphatidyltransferase resulting in the release of cytidine monophosphate and phosphatidylglycerophosphate (PGP). PGP reacts with phosphatidylglycerophosphatase GEP4 resulting in the release of phosphatidylglycerol (PG). PG reacts with a CDP-DG through a cardiolipin synthase resulting in the release of CL and cytidine monophosphate. Cardiolipin remodelling begins with the removal of an acyl chain to form 1-monolysocardiolipin (1-MLCL) via the lipase Cld1p. This is followed by the enzyme Taz1p transferring an acyl chain from a phospholipid (e.g. phosphatidylcholine) to reform cardiolipin.

Proteins
Glycerol-3-phosphate O-acyltransferase 2 (GPT2, P36148); Glycerol-3-phosphate O-acyltransferase 1 (SCT1, P32784); acyl-CoA:lyso-phospholipid acyltransferase (ALE1, Q08548); Probable 1-acyl-sn-glycerol-3-phosphate acyltransferase (SLC1, P33333); Lipase 4 (TGL4, P36165); Lysophosphatidic acid:oleoyl-CoA acyltransferase 1 (LOA1, Q06508); Lipase 5 (TGL5, Q12043); CDP-diacylglycerol--glycerol-3-phosphate 3-phosphatidyltransferase (PGS1, P25578); Phosphatidate cytidylyltransferase, mitochondrial (TAM41, P53230); Phosphatidylglycerophosphatase GEP4, mitochondrial (GEP4, P38812); Protein UPS1, mitochondrial (UPS1, Q05776); Mitochondrial distribution and morphology protein 34 (MDM34, P53083); Phosphatidate cytidylyltransferase (CDS1, P38221); Mitochondrial distribution and morphology protein 35 (MDM35, O60200); Maintenance of mitochondrial morphology protein 1 (MMM1, P41800); Mitochondrial distribution and morphology protein 10 (MDM10, P18409); Mitochondrial distribution and morphology protein 12 (MDM12, Q92328); Cardiolipin synthase (CMP-forming) (CRD1, Q07560); lipase Cldp1 (CENPK1137D_3078, N1P9W4); transacylase Taz1p (CENPK1137D_1833, N1NWI7)

Metabolites
(2E)-Hexadecenoyl-CoA; 1-MLCL(0:0/16:0/16:0/16:0); 1-palmitoylglycerol 3-phosphate; 2-MLCL(16:0/16:0/16:0/0:0); CDP-DG(14:0/16:1(9Z)); CDP-DG(20:0/20:0); CL(14:0/16:1(9Z)/20:0/20:0); Coenzyme A; Cytidine monophosphate; Cytidine triphosphate; Glycerol 3-phosphate; Glycerone phosphate; Hydrogen Ion; NADP; NADPH; PA(14:0/16:1(9Z)); PG(14:0/16:1(9Z)); PGP(14:0/16:1(9Z)); Palmityl-CoA; Phosphate; Pyrophosphate; Water

Steps
1. Hydrogen Ion + Glycerone phosphate + NADPH => NADP + Glycerol 3-phosphate
2. (2E)-Hexadecenoyl-CoA + Glycerol 3-phosphate => Coenzyme A + 1-palmitoylglycerol 3-phosphate; enzyme: Glycerol-3-phosphate O-acyltransferase (GPT2, SCT1)
3. Palmityl-CoA + 1-palmitoylglycerol 3-phosphate => Coenzyme A + PA(14:0/16:1(9Z)); enzyme: oleoyl-CoA: lysophosphatidate acyltransferase (LOA1, ALE1, TGL4, SLC1, TGL5)
4. Transport: PA(14:0/16:1(9Z)) [Mitochondrial Outer Membrane] => PA(14:0/16:1(9Z)) [Inner Membrane]; transporter: Ups1/Mdm35p heterodimer (UPS1, MDM35)
5. Transport: PA(14:0/16:1(9Z)) [Endoplasmic Reticulum] => PA(14:0/16:1(9Z)) [Mitochondrial Outer Membrane]; transporter: ERMES COMPLEX (MMM1, MDM12, MDM10, MDM34)
6. Cytidine triphosphate + Hydrogen Ion + PA(14:0/16:1(9Z)) => CDP-DG(14:0/16:1(9Z)) + Pyrophosphate; enzyme: Phosphatidate cytidylyltransferase (CDS1, TAM41); EC 2.7.7.41
7. CDP-DG(14:0/16:1(9Z)) + Glycerol 3-phosphate => Cytidine monophosphate + PGP(14:0/16:1(9Z)) + Hydrogen Ion; enzyme: CDP-diacylglycerol--glycerol-3-phosphate 3-phosphatidyltransferase (PGS1); EC 2.7.8.5
8. Water + PGP(14:0/16:1(9Z)) => PG(14:0/16:1(9Z)) + Phosphate; enzyme: Phosphatidylglycerophosphatase GEP4, mitochondrial (GEP4); EC 3.1.3.27
9. CDP-DG(20:0/20:0) + PG(14:0/16:1(9Z)) => Cytidine monophosphate + Hydrogen Ion + CL(14:0/16:1(9Z)/20:0/20:0); enzyme: Cardiolipin synthase (CMP-forming) (CRD1); EC 2.7.8.41
10. CL(14:0/16:1(9Z)/20:0/20:0) => CL(14:0/16:1(9Z)/20:0/20:0) (the change is not specified)
11. CL(14:0/16:1(9Z)/20:0/20:0) => 1-MLCL(0:0/16:0/16:0/16:0); enzyme: lipase Cldp1 (CENPK1137D_3078)
12. 1-MLCL(0:0/16:0/16:0/16:0) => 2-MLCL(16:0/16:0/16:0/0:0)
13. 2-MLCL(16:0/16:0/16:0/0:0) => 2-MLCL(16:0/16:0/16:0/0:0) (the change is not specified)
14. 2-MLCL(16:0/16:0/16:0/0:0) => CL(14:0/16:1(9Z)/20:0/20:0); enzyme: transacylase Taz1p (CENPK1137D_1833)